Pathway: Base excision repair - Pseudomonas solani PSBB082
KEGG pathway psob03410
Organism: Pseudomonas solani PSBB082 (Prokaryotes > Bacteria > other Gammaproteobacteria > Pseudomonas)
Derived from the reference map by orthology, which does not show that the pathway is active here.
Only part of this genome's gene assignments is listed here.
Class: Genetic Information Processing > Replication and repair

## Genes
* ACSC9U_26330: exodeoxyribonuclease III [K01142; EC 3.1.11.2]
* polA (ACSC9U_26000): DNA polymerase I [K02335; EC 2.7.7.7]
* mutY (ACSC9U_23595): A/G-specific adenine glycosylase [K03575; EC 3.2.2.31]
* ung (ACSC9U_03310): uracil-DNA glycosylase [K03648; EC 3.2.2.27]
* recJ (ACSC9U_01810): single-stranded-DNA-specific exonuclease [K07462; EC 3.1.-.-]
* mutM (ACSC9U_27470): formamidopyrimidine-DNA glycosylase [K10563; EC 3.2.2.23, 4.2.99.18]
* nth (ACSC9U_18485): endonuclease III [K10773; EC 3.2.2.-, 4.2.99.18]
